Liu2012 - Genome-scale metabolic network of Scheffersomyces stipitis (iTL885) (mrivas/teraflux): genome-scale metabolic model of an organism or community that the file does not name
File iTL885_allReversible.xml in the GitHub repository mrivas/teraflux.
UNLABELLED: BACKGROUND: As one of the best xylose utilization microorganisms, Scheffersomyces stipitis exhibits great potential for the efficient lignocellulosic biomass fermentation. Therefore, a comprehensive understanding of its unique physiological and metabolic characteristics is required to further improve its performance on cellulosic ethanol production. RESULTS: A constraint-based genome-scale metabolic model for S. stipitis CBS 6054 was developed on the basis of its genomic, transcriptomic and literature information. The model iTL885 consists of 885 genes, 870 metabolites, and 1240 reactions. During the reconstruction process, 36 putative sugar transporters were reannotated and the metabolisms of 7 sugars were illuminated. Essentiality study was conducted to predict essential genes on different growth media. Key factors affecting cell growth and ethanol formation were investigated by the use of constraint-based analysis. Furthermore, the uptake systems and metabolic routes of xylose were elucidated, and the optimization strategies for the overproduction of ethanol were proposed from both genetic and environmental perspectives. CONCLUSIONS: Systems biology modelling has proven to be a powerful tool for targeting metabolic changes. Thus, this systematic investigation of the metabolism of S. stipitis could be used as a starting point for future experiment designs aimed at identifying the metabolic bottlenecks of this important yeast.
This model is hosted on BioModels Database and identified by: MODEL1507180026.
To cite BioModels Database, please use: BioModels Database: An enhanced, curated and annotated resource for published quantitative kinetic models.
To the extent possible under law, all copyright and related or neighbouring rights to this encoded model have been dedicated to the public domain worldwide. Please refer to CC0 Public Domain Dedication for more information.

The model has 1240 reactions, 870 metabolites and 885 genes. Metabolites by compartment: cytoplasm 552, extracellular 170, mitochondria 148.
The model file names no subsystems; reactions are grouped by the subsystem or pathway that their identifiers have in BiGG, VMH, KEGG or MetaCyc, so a group may be only a fragment of its pathway.

Subsystems (reactions, genes):
- Reactions with no subsystem: 822, 659
- Transport: 260, 228
- Exchange and demand reactions: 158, 0